Saccharomyces cerevisiae (baker's yeast) SEED model (ModelSEED/ProjectNotebooks): Starch and sucrose metabolism
Organism: Saccharomyces cerevisiae
4 reactions and 11 genes.
The model file names no subsystems; reactions are grouped by the subsystem or pathway that their identifiers have in BiGG, VMH, KEGG or MetaCyc, so a group may be only a fragment of its pathway.

reaction | equation | compartment | EC | gene rule | PMID
rxn02004: Trehalose-6-phosphate phosphohydrolase | H2O + Trehalose 6-phosphate → Phosphate + H+ + TRHL | cytosol | 3.1.3.12 | TPS1 [YBR126C] and TPS2 [YDR074W] and TSL1 [YML100W] or TPS1 [YBR126C] and TPS2 [YDR074W] and TPS3 [YMR261C] | -
rxn00007: alpha,alpha-Trehalose glucohydrolase | H2O + TRHL → 2 D-Glucose | cytosol | 3.2.1.28 | ATH1 [YPR026W] | -
rxn00007: alpha,alpha-Trehalose glucohydrolase | H2O + TRHL → 2 D-Glucose | cytosol | 3.2.1.28 | ATH1 [YPR026W] | -
rxn00022: alpha-D-Glucoside glucohydrolase | H2O + Maltose → 2 D-Glucose | cytosol | 3.2.1.20 | MAL32 [YBR299W] or MAL12 [YGR292W] or IMA4 [YJL221C] or IMA1 [YGR287C] or IMA3 [YIL172C] or IMA5 [YJL216C] | -

Genes: ATH1, TPS1, TPS2, TSL1, TPS3, MAL32, MAL12, IMA4, IMA1, IMA3, IMA5